Selenocompound metabolism in Gardnerella vaginalis
Subsystem of 2702.269 (emmamglass/bacterialvaginosis_interactions), a genome-scale metabolic model of Gardnerella vaginalis. It holds 4 reactions and 11 genes.
The model file names no subsystems; reactions are grouped by the subsystem or pathway that their identifiers have in BiGG, VMH, KEGG or MetaCyc, so a group may be only a fragment of its pathway.
Gene identifiers with a prefix, such as tsm:ASU32_13775, appear to be sequence matches in KEGG and can belong to other species.

reaction | equation | compartment | EC | gene rule | PMID
rxn32752_c: Hydrogen selenide:NADP+ oxidoreductase | Selenite + 3 NADPH + 4 H+ ⇌ 3 H2O + 3 NADP + Selenide | cytosol | 1.8.1.-, 1.8.1.9 | tsm:ASU32_13775 or tvo:TVG1183005 or gvg:HMPREF0421_20118 or cmr:Cycma_1744 | -
rxn16213_c: methaneselenol:NADP+ oxidoreductase | Methylselenic acid + 2 NADPH + 3 H+ ⇌ Methaneselenol + 2 H2O + 2 NADP | cytosol | 1.8.1.9 | tsm:ASU32_13775 or tvo:TVG1183005 or gvg:HMPREF0421_20118 or cmr:Cycma_1744 | -
rxn16206_c: 5-methyltetrahydropteroyltri-L-glutamate:L-selenohomocysteine Se-methyltransferase | Selenohomocysteine + 5-Methyltetrahydropteroyltri-L-glutamate ⇌ Selenomethionine + Tetrahydropteroyltri-L-glutamate | cytosol | 2.1.1.13, 2.1.1.14 | gvh:HMPREF9231_0819 or daa:AKL17_2636 | -
rxn23129_c: ATP:selenate adenylyltransferase | Selenate + ATP ⇌ PPi + Adenylylselenate | cytosol | 2.7.7.4 | azt:TSH58p_03810 or gak:X907_0578 or pmob:HG718_01310 or rpe:RPE_1761 or abq:ABAZ39_06030 | -

Genes: tsm:ASU32_13775, tvo:TVG1183005, gvg:HMPREF0421_20118, cmr:Cycma_1744, gvh:HMPREF9231_0819, daa:AKL17_2636, azt:TSH58p_03810, gak:X907_0578, pmob:HG718_01310, rpe:RPE_1761, abq:ABAZ39_06030